AGORA 1.03 Mobiluncus curtisii ATCC 43063: Fatty acid synthesis
Organism: Mobiluncus curtisii ATCC 43063
87 reactions and 5 genes.

reaction | equation | compartment | EC | gene rule | PMID
3-hydroxyacyl-[acyl-carrier-protein] dehydratase (n-C10:0) | (R)-3-Hydroxydecanoyl-[acyl-carrier protein] → H2O + trans-Dec-2-enoyl-[acyl-carrier protein] | cytosol | 2.3.1.-, 2.3.1.85, 2.3.1.86 | - | -
3-hydroxyacyl-[acyl-carrier-protein] dehydratase (n-C12:0) | (R)-3-Hydroxydodecanoyl-[acyl-carrier protein] → H2O + trans-Dodec-2-enoyl-[acyl-carrier protein] | cytosol | 2.3.1.-, 2.3.1.85, 2.3.1.86 | - | -
3-hydroxyacyl-[acyl-carrier-protein] dehydratase (n-C12:1) | (R)-3-hydroxy-cis-dodec-5-enoyl-[acyl-carrier protein] → H2O + trans-3-cis-5-dodecenoyl-[acyl-carrier protein] | cytosol | 4.2.1.61 | - | -
3-hydroxyacyl-[acyl-carrier-protein] dehydratase (n-C14:1) | (R)-3-hydroxy-cis-myristol-7-eoyl-[acyl-carrier protein] → H2O + trans-3-cis-7-myristoleoyl-[acyl-carrier protein] | cytosol | 4.2.1.61 | - | -
3-hydroxyacyl-[acyl-carrier-protein] dehydratase (n-C16:0) | R-3-hydroxypalmitoyl-[acyl-carrier protein] → H2O + trans-Hexadec-2-enoyl-[acyl-carrier protein] | cytosol | 2.3.1.-, 2.3.1.85, 2.3.1.86 | - | -
3-hydroxyacyl-[acyl-carrier-protein] dehydratase (n-C16:1) | (R)-3-hydroxy-cis-palm-9-eoyl-[acyl-carrier protein] → H2O + trans-3-cis-9-palmitoleoyl-[acyl-carrier protein] | cytosol | 4.2.1.61 | - | -
3-hydroxyacyl-[acyl-carrier-protein] dehydratase (n-C18:0) | (R)-3-Hydroxyoctadecanoyl-[acyl-carrier protein] → H2O + trans-octadec-2-enoyl-[acyl-carrier protein] | cytosol | 2.3.1.-, 4.2.1.-, 4.2.1.61 | - | -
3-hydroxyacyl-[acyl-carrier-protein] dehydratase (n-C18:1) | (R)-3-hydroxy-cis-vacc-11-enoyl-[acyl-carrier protein] → H2O + trans-3-cis-11-vacceoyl-[acyl-carrier protein] | cytosol | 4.2.1.61 | - | -
3-hydroxyacyl-[acyl-carrier-protein] dehydratase (n-C4:0) | (3R)-3-Hydroxyacyl-[acyl-carrier protein] → But-2-enoyl-[acyl-carrier protein] + H2O | cytosol | 4.2.1.58 | - | -
3-hydroxyacyl-[acyl-carrier-protein] dehydratase (n-C6:0) | (R)-3-Hydroxyhexanoyl-[acyl-carrier protein] → H2O + trans-Hex-2-enoyl-[acyl-carrier protein] | cytosol | 2.3.1.-, 2.3.1.85, 2.3.1.86 | - | -
3-hydroxyacyl-[acyl-carrier-protein] dehydratase (n-C8:0) | (R)-3-Hydroxyoctanoyl-[acyl-carrier protein] → H2O + trans-Oct-2-enoyl-[acyl-carrier protein] | cytosol | 2.3.1.-, 2.3.1.85, 2.3.1.86 | - | -
fatty-acid--CoA ligase (tetradecanoate) | ATP + CoA + tetradecanoate (n-C14:0) ⇌ AMP + Diphosphate + Tetradecanoyl-CoA (n-C14:0CoA) | cytosol | - | g.2215.peg.717 or g.2215.peg.1326 or g.2215.peg.112 or g.2215.peg.759 | -
fatty-acid--CoA ligase (hexadecanoate) | ATP + CoA + Hexadecanoate (n-C16:0) ⇌ AMP + Palmitoyl-CoA (n-C16:0CoA) + Diphosphate | cytosol | 6.2.1.3 | g.2215.peg.1326 or g.2215.peg.717 or g.2215.peg.759 or g.2215.peg.112 | -
Fatty-Acid- Coenzyme A Ligase (Hexadecenoate) | ATP + CoA + Hexadecenoate (n-C16:1) ⇌ AMP + Hexadecenoyl-CoA (n-C16:1CoA) + Diphosphate | cytosol | - | g.2215.peg.717 or g.2215.peg.1326 or g.2215.peg.112 or g.2215.peg.759 | -
fatty-acid--CoA ligase (octadecanoate) | ATP + CoA + octadecanoate (n-C18:0) ⇌ AMP + Diphosphate + Stearoyl-CoA (n-C18:0CoA) | cytosol | 6.2.1.3 | g.2215.peg.759 or g.2215.peg.112 or g.2215.peg.1326 or g.2215.peg.717 | -
fatty-acid--CoA ligase (octadecenoate) | ATP + CoA + octadecenoate (n-C18:1) ⇌ AMP + Octadecenoyl-CoA (n-C18:1CoA) + Diphosphate | cytosol | - | g.2215.peg.1326 or g.2215.peg.717 or g.2215.peg.759 or g.2215.peg.112 | -
fatty-acid--CoA ligase (ANTEISO15) | ATP + CoA + Fatty acid (Anteiso-C15:0) ⇌ fa4coa,Anteiso-C15:0 CoA Anteisopentadecanoyl-CoA + AMP + Diphosphate | cytosol | - | g.2215.peg.759 or g.2215.peg.112 or g.2215.peg.1326 or g.2215.peg.717 | -
fatty-acid--CoA ligase (ANTEISO17) | ATP + CoA + Fatty acid (Anteiso-C17:0) ⇌ fa12coa,Anteiso-C17:0 CoA Anteisoheptadecanoyl-CoA + AMP + Diphosphate | cytosol | - | g.2215.peg.1326 or g.2215.peg.717 or g.2215.peg.759 or g.2215.peg.112 | -
fatty-acid--CoA ligase (ISO14) | ATP + CoA + Fatty acid (Iso-C14:0) ⇌ AMP + fa1coa,Iso-C14:0 CoA Isotetradecanoyl-CoA + Diphosphate | cytosol | - | g.2215.peg.717 or g.2215.peg.1326 or g.2215.peg.112 or g.2215.peg.759 | -
fatty-acid--CoA ligase (ISO15) | ATP + CoA + Fatty acid (Iso-C15:0) ⇌ AMP + fa3coa,Iso-C15:0 CoA Isopentadecanoyl-CoA + Diphosphate | cytosol | - | g.2215.peg.717 or g.2215.peg.1326 or g.2215.peg.112 or g.2215.peg.759 | -
fatty-acid--CoA ligase (ISO16) | ATP + CoA + Fatty acid (iso-C16:0) ⇌ AMP + fa6coa,Iso-C16:0 CoA Isohexadecanoyl-CoA + Diphosphate | cytosol | - | g.2215.peg.717 or g.2215.peg.1326 or g.2215.peg.112 or g.2215.peg.759 | -
fatty-acid--CoA ligase (ISO17) | ATP + CoA + Fatty acid (Iso-C17:0) ⇌ AMP + fa11coa, Iso-C17:0 CoA Isoheptadecanoyl-CoA + Diphosphate | cytosol | - | g.2215.peg.717 or g.2215.peg.1326 or g.2215.peg.112 or g.2215.peg.759 | -
10-methyl-3-hydroxy-dodecanoyl-ACP hydro-lyase | 10-methyl-3-hydroxy-dodecanoyl-ACP → 10-methyl-trans-dodec-2-enoyl-ACP + H2O | cytosol | - | unknown gene | -
10mtddec2eACP[c][e]:nad[c]P+ oxidoreductase (A-specific) | 10-methyl-trans-dodec-2-enoyl-ACP + H+ + NADPH → 10-methyl-dodecanoyl-ACP + NADP+ | cytosol | - | unknown gene | -
10-methyl-dodecanoyl-ACPmalonyl-[acyl-carrier-protein] C-acyltransferase (decarboxylating) | 10-methyl-dodecanoyl-ACP + H+ + Malonyl-[acyl-carrier protein] → 12-methyl-3-oxo-tetra-decanoyl-ACP + acyl carrier protein + CO2 | cytosol | - | unknown gene | -
12-methyl-3-oxo-tetra-decanoyl-ACPNADP+ oxidoreductase | 12-methyl-3-oxo-tetra-decanoyl-ACP + H+ + NADPH ⇌ 12-methyl-3-hydroxy-tetra-decanoyl-ACP + NADP+ | cytosol | - | unknown gene | -
12-methyl-3-hydroxy-tetra-decanoyl-ACP hydro-lyase | 12-methyl-3-hydroxy-tetra-decanoyl-ACP → 12-methyl-trans-tetra-dec-2-enoyl-ACP + H2O | cytosol | - | unknown gene | -
12-methyl-trans-tetra-dec-2-enoyl-ACPNAD+ oxidoreductase (A-specific) | 12-methyl-trans-tetra-dec-2-enoyl-ACP + H+ + NADH → 12-methyl-tetra-decanoyl-ACP + NAD+ | cytosol | - | unknown gene | -
12-methyl-tetra-decanoyl-ACPmalonyl-[acyl-carrier-protein] C-acyltransferase (decarboxylating) | 12-methyl-tetra-decanoyl-ACP + H+ + Malonyl-[acyl-carrier protein] → 14-methyl-3-oxo-hexa-decanoyl-ACP + acyl carrier protein + CO2 | cytosol | - | unknown gene | -
14-methyl-3-oxo-hexa-decanoyl-ACPNADP+ oxidoreductase | 14-methyl-3-oxo-hexa-decanoyl-ACP + H+ + NADPH ⇌ 14-methyl-3-hydroxy-hexa-decanoyl-ACP + NADP+ | cytosol | - | unknown gene | -
14-methyl-3-hydroxy-hexa-decanoyl-ACP hydro-lyase | 14-methyl-3-hydroxy-hexa-decanoyl-ACP → 14-methyl-trans-hexa-dec-2-enoyl-ACP + H2O | cytosol | - | unknown gene | -
14-methyl-trans-hexa-dec-2-enoyl-ACPNAD+ oxidoreductase (A-specific) | 14-methyl-trans-hexa-dec-2-enoyl-ACP + H+ + NADH → 14-methyl-hexa-decanoyl-ACP + NAD+ | cytosol | - | unknown gene | -
acyl-[acyl-carrier-protein] synthetase  (n-C18:0) | acyl carrier protein + ATP + octadecanoate (n-C18:0) → AMP + Octadecanoyl-ACP (n-C18:0ACP) + Diphosphate | cytosol | 6.2.1.20 | - | -
acyl-[acyl-carrier-protein] synthetase  (n-C12:0) | acyl carrier protein + ATP + laurate → AMP + Dodecanoyl-ACP (n-C12:0ACP) + Diphosphate | cytosol | 6.2.1. | - | -
3-oxoacyl-[acyl-carrier-protein] synthase (n-C14:0) | Dodecanoyl-ACP (n-C12:0ACP) + H+ + Malonyl-[acyl-carrier protein] → 3-Oxotetradecanoyl-[acyl-carrier protein] + acyl carrier protein + CO2 | cytosol | 2.3.1.86 | g.2215.peg.788 | -
3-oxoacyl-[acyl-carrier-protein] reductase (n-C14:0) | 3-Oxotetradecanoyl-[acyl-carrier protein] + H+ + NADPH ⇌ (R)-3-Hydroxytetradecanoyl-[acyl-carrier protein] + NADP+ | cytosol | 1.1.1.100, 2.3.1.-, 2.3.1.85 | unknown gene | -
3-hydroxyacyl-[acyl-carrier-protein] dehydratase (n-C14:0) | (R)-3-Hydroxytetradecanoyl-[acyl-carrier protein] → H2O + trans-Tetradec-2-enoyl-[acyl-carrier protein] | cytosol | 2.3.1.-, 2.3.1.85, 2.3.1.86 | - | -
Fatty-acyl-ACP synthase (n-C14:0ACP), reversed | acyl carrier protein + CO2 + H2O + Myristoyl-ACP (n-C14:0ACP) + 2 NADP+ → Dodecanoyl-ACP (n-C12:0ACP) + 3 H+ + Malonyl-[acyl-carrier protein] + 2 NADPH | cytosol | - | unknown gene | -
3-oxoacyl-[acyl-carrier-protein] synthase (n-C10:0) | H+ + Malonyl-[acyl-carrier protein] + Octanoyl-ACP (n-C8:0ACP) → 3-Oxodecanoyl-[acyl-carrier protein] + acyl carrier protein + CO2 | cytosol | 2.3.1.86 | g.2215.peg.788 | -
11-methyl-dodecanoyl-ACPmalonyl-[acyl-carrier-protein] C-acyltransferase (decarboxylating) | 11-methyl-dodecanoyl-ACP + H+ + Malonyl-[acyl-carrier protein] → 13-methyl-3-oxo-tetra-decanoyl-ACP + acyl carrier protein + CO2 | cytosol | - | unknown gene | -
13-methyl-3-oxo-tetra-decanoyl-ACPNADP+ oxidoreductase | 13-methyl-3-oxo-tetra-decanoyl-ACP + H+ + NADPH ⇌ 13-methyl-3-hydroxy-tetra-decanoyl-ACP + NADP+ | cytosol | - | unknown gene | -
13-methyl-3-hydroxy-tetra-decanoyl-ACP hydro-lyase | 13-methyl-3-hydroxy-tetra-decanoyl-ACP → 13-methyl-trans-tetra-dec-2-enoyl-ACP + H2O | cytosol | - | unknown gene | -
13-methyl-trans-tetra-dec-2-enoyl-ACPNAD+ oxidoreductase (A-specific) | 13-methyl-trans-tetra-dec-2-enoyl-ACP + H+ + NADH → 13-methyl-tetra-decanoyl-ACP + NAD+ | cytosol | - | unknown gene | -
13-methyl-tetra-decanoyl-ACPmalonyl-[acyl-carrier-protein] C-acyltransferase (decarboxylating) | 13-methyl-tetra-decanoyl-ACP + H+ + Malonyl-[acyl-carrier protein] → 15-methyl-3-oxo-hexa-decanoyl-ACP + acyl carrier protein + CO2 | cytosol | - | unknown gene | -
15-methyl-3-oxo-hexa-decanoyl-ACPNADP+ oxidoreductase | 15-methyl-3-oxo-hexa-decanoyl-ACP + H+ + NADPH ⇌ 15-methyl-3-hydroxy-hexa-decanoyl-ACP + NADP+ | cytosol | - | unknown gene | -
15-methyl-3-hydroxy-hexa-decanoyl-ACP hydro-lyase | 15-methyl-3-hydroxy-hexa-decanoyl-ACP → 15-methyl-trans-hexa-dec-2-enoyl-ACP + H2O | cytosol | - | unknown gene | -
15mtpalm2eACP[c][e]:nad[c]P+ oxidoreductase (A-specific) | 15-methyl-trans-hexa-dec-2-enoyl-ACP + H+ + NADPH → 15-methyl-hexa-decanoyl-ACP + NADP+ | cytosol | - | unknown gene | -
3-oxoacyl-[acyl-carrier-protein] synthase (n-C12:0) | Decanoyl-ACP (n-C10:0ACP) + H+ + Malonyl-[acyl-carrier protein] → 3-Oxododecanoyl-[acyl-carrier protein] + acyl carrier protein + CO2 | cytosol | 2.3.1.86 | g.2215.peg.788 | -
3-oxoacyl-[acyl-carrier-protein] synthase (n-C12:1) | cis-dec-3-enoyl-[acyl-carrier protein] (n-C10:1) + H+ + Malonyl-[acyl-carrier protein] → 3-oxo-cis-dodec-5-enoyl-[acyl-carrier protein] + acyl carrier protein + CO2 | cytosol | 2.3.1.41 | - | -
3-oxoacyl-[acyl-carrier-protein] synthase (n-C14:1) | cis-dodec-5-enoyl-[acyl-carrier protein] (n-C12:1) + H+ + Malonyl-[acyl-carrier protein] → 3-oxo-cis-myristol-7-eoyl-[acyl-carrier protein] + acyl carrier protein + CO2 | cytosol | 2.3.1.41 | - | -
3-oxoacyl-[acyl-carrier-protein] synthase (n-C16:0) | H+ + Malonyl-[acyl-carrier protein] + Myristoyl-ACP (n-C14:0ACP) → 3-Oxohexadecanoyl-[acyl-carrier protein] + acyl carrier protein + CO2 | cytosol | 2.3.1.86 | g.2215.peg.788 | -
3-oxoacyl-[acyl-carrier-protein] synthase (n-C16:1) | H+ + Malonyl-[acyl-carrier protein] + cis-tetradec-7-enoyl-[acyl-carrier protein] (n-C14:1) → 3-oxo-cis-palm-9-eoyl-[acyl-carrier protein] + acyl carrier protein + CO2 | cytosol | 2.3.1.41 | - | -
3-oxoacyl-[acyl-carrier-protein] synthase (n-C18:0) | H+ + Malonyl-[acyl-carrier protein] + Palmitoyl-ACP (n-C16:0ACP) → 3-Oxooctadecanoyl-[acyl-carrier protein] + acyl carrier protein + CO2 | cytosol | 2.3.1.41 | - | -
3-oxoacyl-[acyl-carrier-protein] synthase (n-C18:1) | H+ + cis-hexadec-9-enoyl-[acyl-carrier protein] (n-C16:1) + Malonyl-[acyl-carrier protein] → 3-oxo-cis-vacc-11-enoyl-[acyl-carrier protein] + acyl carrier protein + CO2 | cytosol | 2.3.1.179 | - | -
3-methylbutanoyl-ACPmalonyl-[acyl-carrier-protein] C-acyltransferase (decarboxylating) | 3-methylbutanoyl-ACP,isovaleryl-ACP + H+ + Malonyl-[acyl-carrier protein] → 5-methyl-3-oxo-hexanoyl-ACP + acyl carrier protein + CO2 | cytosol | - | unknown gene | -
5-methyl-3-oxo-hexanoyl-ACPNADP+ oxidoreductase | 5-methyl-3-oxo-hexanoyl-ACP + H+ + NADPH ⇌ 5-methyl-3-hydroxy-hexanoyl-ACP + NADP+ | cytosol | - | unknown gene | -
5-methyl-3-hydroxy-hexanoyl-ACP hydro-lyase | 5-methyl-3-hydroxy-hexanoyl-ACP → 5-methyl-trans-hex-2-enoyl-ACP + H2O | cytosol | - | unknown gene | -
5mthex2eACP[c][e]:nad[c]P+ oxidoreductase (A-specific) | 5-methyl-trans-hex-2-enoyl-ACP + H+ + NADPH → 5-methyl-hexanoyl-ACP + NADP+ | cytosol | - | unknown gene | -
5-methyl-hexanoyl-ACPmalonyl-[acyl-carrier-protein] C-acyltransferase (decarboxylating) | 5-methyl-hexanoyl-ACP + H+ + Malonyl-[acyl-carrier protein] → 7-methyl-3-oxo-octanoyl-ACP + acyl carrier protein + CO2 | cytosol | - | unknown gene | -
7-methyl-3-oxo-octanoyl-ACPNADP+ oxidoreductase | 7-methyl-3-oxo-octanoyl-ACP + H+ + NADPH ⇌ 7-methyl-3-hydroxy-octanoyl-ACP + NADP+ | cytosol | - | unknown gene | -
7-methyl-3-hydroxy-octanoyl-ACP hydro-lyase | 7-methyl-3-hydroxy-octanoyl-ACP → 7-methyl-trans-oct-2-enoyl-ACP + H2O | cytosol | - | unknown gene | -
7-methyl-trans-oct-2-enoyl-ACPNAD+ oxidoreductase (A-specific) | 7-methyl-trans-oct-2-enoyl-ACP + H+ + NADH → 7-methyl-octanoyl-ACP + NAD+ | cytosol | - | unknown gene | -
7-methyl-octanoyl-ACPmalonyl-[acyl-carrier-protein] C-acyltransferase (decarboxylating) | 7-methyl-octanoyl-ACP + H+ + Malonyl-[acyl-carrier protein] → 9-methyl-3-oxo-decanoyl-ACP + acyl carrier protein + CO2 | cytosol | - | unknown gene | -
9-methyl-3-oxo-decanoyl-ACPNADP+ oxidoreductase | 9-methyl-3-oxo-decanoyl-ACP + H+ + NADPH ⇌ 9-methyl-3-hydroxy-decanoyl-ACP + NADP+ | cytosol | - | unknown gene | -
9-methyl-3-hydroxy-decanoyl-ACP hydro-lyase | 9-methyl-3-hydroxy-decanoyl-ACP → 9-methyl-trans-dec-2-enoyl-ACP + H2O | cytosol | - | unknown gene | -
9-methyl-trans-dec-2-enoyl-ACPNAD+ oxidoreductase (A-specific) | 9-methyl-trans-dec-2-enoyl-ACP + H+ + NADH → 9-methyl-decanoyl-ACP + NAD+ | cytosol | - | unknown gene | -
9-methyl-decanoyl-ACPmalonyl-[acyl-carrier-protein] C-acyltransferase (decarboxylating) | 9-methyl-decanoyl-ACP + H+ + Malonyl-[acyl-carrier protein] → 11-methyl-3-oxo-dodecanoyl-ACP + acyl carrier protein + CO2 | cytosol | - | unknown gene | -
11-methyl-3-oxo-dodecanoyl-ACPNADP+ oxidoreductase | 11-methyl-3-oxo-dodecanoyl-ACP + H+ + NADPH ⇌ 11-methyl-3-hydroxy-dodecanoyl-ACP + NADP+ | cytosol | - | unknown gene | -
11-methyl-3-hydroxy-dodecanoyl-ACP hydro-lyase | 11-methyl-3-hydroxy-dodecanoyl-ACP → 11-methyl-trans-dodec-2-enoyl-ACP + H2O | cytosol | - | unknown gene | -
11-methyl-trans-dodec-2-enoyl-ACPNAD+ oxidoreductase (A-specific) | 11-methyl-trans-dodec-2-enoyl-ACP + H+ + NADH → 11-methyl-dodecanoyl-ACP + NAD+ | cytosol | - | unknown gene | -
4-methyl-3-oxo-hexanoyl-ACPmalonyl-[acyl-carrier-protein] C-acyltransferase (decarboxylating) | 2-methylbutanoyl-ACP,2-methylbutyryl-ACP + H+ + Malonyl-[acyl-carrier protein] → 4-methyl-3-oxo-hexanoyl-ACP + acyl carrier protein + CO2 | cytosol | - | unknown gene | -
4-methyl-3-oxo-hexanoyl-ACPNADP+ oxidoreductase | 4-methyl-3-oxo-hexanoyl-ACP + H+ + NADPH ⇌ 4-methyl-3-hydroxy-hexanoyl-ACP + NADP+ | cytosol | - | unknown gene | -
4-methyl-3-hydroxy-hexanoyl-ACP hydro-lyase | 4-methyl-3-hydroxy-hexanoyl-ACP → 4-methyl-trans-hex-2-enoyl-ACP + H2O | cytosol | - | unknown gene | -
4mthex2eACP[c][e]:nad[c]P+ oxidoreductase (A-specific) | 4-methyl-trans-hex-2-enoyl-ACP + H+ + NADPH → 4-methyl-hexanoyl-ACP + NADP+ | cytosol | - | unknown gene | -
4-methyl-hexanoyl-ACPmalonyl-[acyl-carrier-protein] C-acyltransferase (decarboxylating) | 4-methyl-hexanoyl-ACP + H+ + Malonyl-[acyl-carrier protein] → 6-methyl-3-oxo-octanoyl-ACP + acyl carrier protein + CO2 | cytosol | - | unknown gene | -
6-methyl-3-oxo-octanoyl-ACPNADP+ oxidoreductase | 6-methyl-3-oxo-octanoyl-ACP + H+ + NADPH ⇌ 6-methyl-3-hydroxy-octanoyl-ACP + NADP+ | cytosol | - | unknown gene | -
6-methyl-3-hydroxy-octanoyl-ACP hydro-lyase | 6-methyl-3-hydroxy-octanoyl-ACP → 6-methyl-trans-oct-2-enoyl-ACP + H2O | cytosol | - | unknown gene | -
6-methyl-trans-oct-2-enoyl-ACPNAD+ oxidoreductase (A-specific) | 6-methyl-trans-oct-2-enoyl-ACP + H+ + NADH → 6-methyl-octanoyl-ACP + NAD+ | cytosol | - | unknown gene | -
6-methyl-octanoyl-ACPmalonyl-[acyl-carrier-protein] C-acyltransferase (decarboxylating) | 6-methyl-octanoyl-ACP + H+ + Malonyl-[acyl-carrier protein] → 8-methyl-3-oxo-decanoyl-ACP + acyl carrier protein + CO2 | cytosol | - | unknown gene | -
8-methyl-3-oxo-decanoyl-ACPNADP+ oxidoreductase | 8-methyl-3-oxo-decanoyl-ACP + H+ + NADPH ⇌ 8-methyl-3-hydroxy-decanoyl-ACP + NADP+ | cytosol | - | unknown gene | -
8-methyl-3-hydroxy-decanoyl-ACP hydro-lyase | 8-methyl-3-hydroxy-decanoyl-ACP → 8-methyl-trans-dec-2-enoyl-ACP + H2O | cytosol | - | unknown gene | -
8-methyl-trans-dec-2-enoyl-ACPNAD+ oxidoreductase (A-specific) | 8-methyl-trans-dec-2-enoyl-ACP + H+ + NADH → 8-methyl-decanoyl-ACP + NAD+ | cytosol | - | unknown gene | -
8-methyl-decanoyl-ACPmalonyl-[acyl-carrier-protein] C-acyltransferase (decarboxylating) | 8-methyl-decanoyl-ACP + H+ + Malonyl-[acyl-carrier protein] → 10-methyl-3-oxo-dodecanoyl-ACP + acyl carrier protein + CO2 | cytosol | - | unknown gene | -
10-methyl-3-oxo-dodecanoyl-ACPNADP+ oxidoreductase | 10-methyl-3-oxo-dodecanoyl-ACP + H+ + NADPH ⇌ 10-methyl-3-hydroxy-dodecanoyl-ACP + NADP+ | cytosol | - | unknown gene | -
3-oxoacyl-[acyl-carrier-protein] synthase (n-C6:0) | Butyryl-ACP (n-C4:0ACP) + H+ + Malonyl-[acyl-carrier protein] → 3-Oxohexanoyl-[acyl-carrier protein] + acyl carrier protein + CO2 | cytosol | 2.3.1.86 | g.2215.peg.788 | -
3-oxoacyl-[acyl-carrier-protein] synthase (n-C8:0) | H+ + Hexanoyl-ACP (n-C6:0ACP) + Malonyl-[acyl-carrier protein] → 3-Oxooctanoyl-[acyl-carrier protein] + acyl carrier protein + CO2 | cytosol | 2.3.1.86 | g.2215.peg.788 | -
beta-ketoacyl-ACP synthase | Acetyl-ACP + H+ + Malonyl-[acyl-carrier protein] → acyl carrier protein + Acetoacetyl-ACP + CO2 | cytosol | 2.3.1.-, 2.3.1.179, 2.3.1.180 | g.2215.peg.788 | -

Genes: g.2215.peg.788, g.2215.peg.717, g.2215.peg.1326, g.2215.peg.112, g.2215.peg.759